Heavy Metal Tolerance in an organism or community that the file does not name
Subsystem of SRR9220450.asm1 (Gibbons-Lab/2021_microbiome_course_data), a genome-scale metabolic model of an organism or community that the file does not name. It holds 6 reactions and 3 genes.
The model file names no subsystems; reactions are grouped by the subsystem or pathway that their identifiers have in BiGG, VMH, KEGG or MetaCyc, so a group may be only a fragment of its pathway.

reaction | equation | compartment | EC | gene rule | PMID
ASO3t2pp: Arsenite transporter via proton antiport  periplasm | Arsenite [cytosol] + H+ [periplasm] -> Arsenite [periplasm] + H+ [cytosol] | several | - | k141_26_27 | -
CD2t5: Cadmium  Cd2  transport out via proton antiport  cytosolexternal | Cadmium [cytosol] + H+ [periplasm] -> Cadmium [extracellular space] + H+ [cytosol] | several | - | k141_113_9 | -
CD2t6: Cadmium  Cd2  transport out via proton antiport  periplasmexternal | Cadmium [periplasm] + H+ [periplasm] -> Cadmium [extracellular space] + H+ [cytosol] | several | - | k141_113_9 | -
CU2t4pp: Copper  Cu2  transport out via proton antiport  periplasm | Copper [cytosol] + H+ [periplasm] + Potassium [periplasm] -> Copper [periplasm] + H+ [cytosol] + Potassium [cytosol] | several | - | k141_41_152 | -
ZN2t5: Zinc  Zn2  transport out via proton antiport  cytosolexternal | H+ [periplasm] + Zinc [cytosol] -> H+ [cytosol] + Zinc [extracellular space] | several | - | k141_113_9 | -
ZN2t6: Zinc  Zn2  transport out via proton antiport  periplasmexternal | H+ [periplasm] + Zinc [periplasm] -> H+ [cytosol] + Zinc [extracellular space] | several | - | k141_113_9 | -

Genes: k141_26_27, k141_113_9, k141_41_152